Pathway: Biosynthesis of nucleotide sugars - Candidatus Endomicrobiellum trichonymphae Rs-D17
KEGG pathway eti01250
Organism: Candidatus Endomicrobiellum trichonymphae Rs-D17 (Prokaryotes > Bacteria > Elusimicrobiota > Endomicrobiellum)
Genes are placed on KEGG's reference pathway by orthology. The organism may not use every step.
Only part of this genome's gene assignments is listed here.
Class: Pathway map

[UDP-MurNAc biosynthesis, Fru-6P => UDP-MurNAc (module M00995, complete in this genome)]
1) D-Fructose 6-phosphate => D-Glucosamine 6-phosphate. L-Glutamine + D-Fructose 6-phosphate <=> L-Glutamate + D-Glucosamine 6-phosphate (R00768, EC 2.6.1.16). Catalysed by glutamine---fructose-6-phosphate transaminase (isomerizing): glmS (RSTT_190).
2) D-Glucosamine 6-phosphate => alpha-D-Glucosamine 1-phosphate. alpha-D-Glucosamine 1-phosphate <=> D-Glucosamine 6-phosphate (R02060, EC 5.4.2.10). Catalysed by phosphoglucosamine mutase: glmM (RSTT_188).
3) alpha-D-Glucosamine 1-phosphate => N-Acetyl-alpha-D-glucosamine 1-phosphate. Acetyl-CoA + alpha-D-Glucosamine 1-phosphate <=> CoA + N-Acetyl-alpha-D-glucosamine 1-phosphate (R05332, EC 2.3.1.157). Catalysed by bifunctional UDP-N-acetylglucosamine pyrophosphorylase / glucosamine-1-phosphate N-acetyltransferase: glmU (RSTT_672).
4) N-Acetyl-alpha-D-glucosamine 1-phosphate => UDP-N-acetyl-alpha-D-glucosamine. UTP + N-Acetyl-alpha-D-glucosamine 1-phosphate <=> Diphosphate + UDP-N-acetyl-alpha-D-glucosamine (R00416, EC 2.7.7.23). Catalysed by bifunctional UDP-N-acetylglucosamine pyrophosphorylase / glucosamine-1-phosphate N-acetyltransferase: glmU.
5) UDP-N-acetyl-alpha-D-glucosamine => UDP-N-acetyl-3-(1-carboxyvinyl)-D-glucosamine. Phosphoenolpyruvate + UDP-N-acetyl-alpha-D-glucosamine <=> UDP-N-acetyl-3-(1-carboxyvinyl)-D-glucosamine + Orthophosphate (R00660, EC 2.5.1.7). Catalysed by UDP-N-acetylglucosamine 1-carboxyvinyltransferase: murA (RSTT_457).
6) UDP-N-acetyl-3-(1-carboxyvinyl)-D-glucosamine => UDP-N-acetylmuramate. UDP-N-acetylmuramate + NAD+ <=> UDP-N-acetyl-3-(1-carboxyvinyl)-D-glucosamine + NADH + H+ (R03191, EC 1.3.1.98). Catalysed by UDP-N-acetylmuramate dehydrogenase: murB (RSTT_598). Alternatively: UDP-N-acetylmuramate + NADP+ <=> UDP-N-acetyl-3-(1-carboxyvinyl)-D-glucosamine + NADPH + H+ (R03192, EC 1.3.1.98). Catalysed by UDP-N-acetylmuramate dehydrogenase: murB.

[Further reactions]
- 3-Deoxy-D-manno-octulosonate 8-phosphate => 3-Deoxy-D-manno-octulosonate. 3-Deoxy-D-manno-octulosonate 8-phosphate + H2O <=> 3-Deoxy-D-manno-octulosonate + Orthophosphate (R03350, EC 3.1.3.45). Catalysed by 3-deoxy-D-manno-octulosonate 8-phosphate phosphatase (KDO 8-P phosphatase): kdsC (RSTT_431).
- alpha-D-Glucose 6-phosphate <=> D-Fructose 6-phosphate (R13199, EC 5.3.1.9). Catalysed by glucose-6-phosphate isomerase: pgi (RSTT_441).

[Modules complete in this genome]
- UDP-GlcNAc biosynthesis, prokaryotes, Fru-6P => UDP-GlcNAc (M00909)
- UDP-MurNAc biosynthesis, Fru-6P => UDP-MurNAc (M00995)
